Phenylalanine, tyrosine and tryptophan biosynthesis in Acinetobacter baumannii strain 470.3362
Subsystem of iCN718 strain model 470.3362, a genome-scale metabolic model of Acinetobacter baumannii strain 470.3362. It holds 25 reactions and 26 genes.

1. 3-deoxy-D-arabino-heptulosonate 7-phosphate synthetase, EC 2.5.1.54
   D-Erythrose 4-phosphate + H2O + Phosphoenolpyruvate => 2-Dehydro-3-deoxy-D-arabino-heptonate 7-phosphate + Phosphate  (cytosol)
   Genes: ABAYE1658 or ABAYE1989

2. 3-dehydroquinate synthase, EC 4.2.3.4
   2-Dehydro-3-deoxy-D-arabino-heptonate 7-phosphate => 3-Dehydroquinate + Phosphate  (cytosol)
   Genes: ABAYE0296

3. 3-dehydroquinate dehydratase, irreversible, EC 4.2.1.10
   3-Dehydroquinate <=> 3-Dehydroshikimate + H2O  (cytosol)
   Genes: ABAYE1539 or ABAYE1682

4. Shikimate dehydrogenase, EC 1.1.1.25, 1.1.1.282
   3-Dehydroshikimate + H+ + NADPH => NADP+ + Shikimate  (cytosol)
   Genes: ABAYE0377

5. Shikimate kinase, EC 2.7.1.71
   ATP C10H12N5O13P3 + Shikimate => ADP C10H12N5O10P2 + H+ + Shikimate 5-phosphate  (cytosol)
   Genes: ABAYE0295

6. 3-phosphoshikimate 1-carboxyvinyltransferase, EC 2.5.1.19
   Phosphoenolpyruvate + Shikimate 5-phosphate => 5-O-(1-Carboxyvinyl)-3-phosphoshikimate + Phosphate  (cytosol)
   Genes: ABAYE1207

7. Chorismate synthase, EC 4.2.3.5
   5-O-(1-Carboxyvinyl)-3-phosphoshikimate => Chorismate + Phosphate  (cytosol)
   Genes: ABAYE1953

8. Anthranilate synthase, EC 4.1.3.27
   Chorismate + L-Glutamine => Anthranilate + L-Glutamate + H+ + Pyruvate  (cytosol)
   Genes: ABAYE1123 or ABAYE3497

9. Anthranilate phosphoribosyltransferase, EC 2.4.2.18
   Anthranilate + 5-Phospho-alpha-D-ribose 1-diphosphate => Diphosphate + N-(5-Phospho-D-ribosyl)anthranilate  (cytosol)
   Genes: ABAYE1119

10. Phosphoribosylanthranilate isomerase (irreversible), EC 5.3.1.24
   N-(5-Phospho-D-ribosyl)anthranilate => 1-(2-Carboxyphenylamino)-1-deoxy-D-ribulose 5-phosphate  (cytosol)
   Genes: ABAYE0607

11. Indole-3-glycerol-phosphate synthase, EC 4.1.1.48
   1-(2-Carboxyphenylamino)-1-deoxy-D-ribulose 5-phosphate + H+ => C'-(3-Indolyl)-glycerol 3-phosphate + CO2 + H2O  (cytosol)
   Genes: ABAYE1118

12. Tryptophan synthase (indoleglycerol phosphate), EC 4.2.1.20
   C'-(3-Indolyl)-glycerol 3-phosphate + L-Serine => Glyceraldehyde 3-phosphate + H2O + L-Tryptophan  (cytosol)
   Genes: ABAYE0608 or ABAYE0613

13. Tryptophan synthase (indoleglycerol phosphate), EC 4.1.2.8, 4.2.1.20
   C'-(3-Indolyl)-glycerol 3-phosphate <=> Glyceraldehyde 3-phosphate + Indole  (cytosol)
   Genes: ABAYE0613

14. Tryptophan synthase (indole), EC 4.2.1.122, 4.2.1.20
   Indole + L-Serine => H2O + L-Tryptophan  (cytosol)
   Genes: ABAYE0608

15. Tyrosine transaminase  irreversible, EC 2.6.1.1, 2.6.1.5, 2.6.1.57
   3-(4-Hydroxyphenyl)pyruvate + L-Glutamate => 2-Oxoglutarate + L-Tyrosine  (cytosol)
   Genes: ABAYE0951 or ABAYE3130 or ABAYE3795

16. Tyrosyl-tRNA synthetase, EC 6.1.1.1
   ATP C10H12N5O13P3 + TRNA(Tyr) + L-Tyrosine => AMP C10H12N5O7P + Diphosphate + L-Tyrosyl-tRNA(Tyr)  (cytosol)
   Genes: ABAYE0014

17. Anthranilate synthase 2, EC 4.1.3.27
   Chorismate + Ammonium => Anthranilate + H2O + H+ + Pyruvate  (cytosol)
   Genes: ABAYE1123 or ABAYE3497

18. Chorismate mutase, EC 5.4.99.5
   Chorismate <=> Prephenate  (cytosol)
   Genes: ABAYE1206 or ABAYE1477

19. Prephenate dehydratase, EC 4.2.1.51, 4.2.1.91
   H+ + Prephenate => CO2 + H2O + Phenylpyruvate  (cytosol)
   Genes: ABAYE1206

20. Prephenate dehydrogenase, EC 1.3.1.12
   NAD+ + Prephenate => 3-(4-Hydroxyphenyl)pyruvate + CO2 + NADH  (cytosol)
   Genes: ABAYE1207

21. QSDH
   Pyrroloquinoline-quinone + Shikimate <=> 3-Dehydroshikimate + 2 H+ + Reduced pyrroloquinoline-quinone  (cytosol)
   Genes: ABAYE1685

22. Q3DHS
   3-Dehydroshikimate <=> 3,4-Dihydroxybenzoate  (cytosol)
   Genes: ABAYE1683

23. Quinate dehydrogenase  pyrroloquinoline quinone, EC 1.1.5.8, 1.1.99.25
   Pyrroloquinoline-quinone + Quinate <=> 3-Dehydroquinate + Reduced pyrroloquinoline-quinone  (cytosol)
   Genes: ABAYE1685

24. L-Arogenate hydro-lyase, EC 4.2.1.51, 4.2.1.91
   L-Arogenate => CO2 + H2O + L-Phenylalanine  (cytosol)
   Genes: ABAYE1206

25. Phenylalanyl-tRNA synthetase, EC 6.1.1.20
   ATP C10H12N5O13P3 + L-Phenylalanine + TRNA(Phe) => AMP C10H12N5O7P + L-Phenylalanyl-tRNA(Phe) + Diphosphate  (cytosol)
   Genes: ABAYE3159 and ABAYE3160

Genes: ABAYE1658, ABAYE1989, ABAYE0296, ABAYE1539, ABAYE1682, ABAYE0377, ABAYE0295, ABAYE1207, ABAYE1953, ABAYE1123, ABAYE3497, ABAYE1119, ABAYE0607, ABAYE1118, ABAYE0608, ABAYE0613, ABAYE1206, ABAYE1477, ABAYE3159, ABAYE3160, ABAYE0014, ABAYE1685, ABAYE0951, ABAYE3130, ABAYE3795, ABAYE1683